One subsystem of Tepidimicrobiaceae_MAG_05_testmultiplegenomes (TheMEMOLab/SalmonMicrobialGenomeAtlas_SMGA), a genome-scale metabolic model of an organism or community that the file does not name: 9 reactions and 8 genes.
The model file names no subsystems; reactions are grouped by the subsystem or pathway that their identifiers have in BiGG, VMH, KEGG or MetaCyc, so a group may be only a fragment of its pathway.

1. Phosphoenolpyruvate D erythrose 4 phosphate C 1 carboxyvinyltransferase phosphate hydrolysing 2 carboxy 2 oxoethyl forming, EC 2.5.1.54, 4.1.2.15
   H2O + Phosphoenolpyruvate + D-Erythrose 4-phosphate => Phosphate + 2-Dehydro-3-deoxy-D-arabino-heptonate 7-phosphate  (cytosol)
   Genes: Tepidimicrobiaceae_MAG_05__testmultiplegenomes.RAST.CDS.2104

2. 2 Dehydro 3 deoxy D arabino heptonate 7 phosphate phosphate lyase cyclyzing, EC 4.2.3.4
   2-Dehydro-3-deoxy-D-arabino-heptonate 7-phosphate => Phosphate + 3-Dehydroquinate  (cytosol)
   Genes: Tepidimicrobiaceae_MAG_05__testmultiplegenomes.RAST.CDS.360

3. 3 Dehydroquinate hydro lyase, EC 4.2.1.10
   3-Dehydroquinate => H2O + 3-Dehydroshikimate  (cytosol)
   Genes: Tepidimicrobiaceae_MAG_05__testmultiplegenomes.RAST.CDS.330

4. Shikimate NADP plus 3 oxidoreductase, EC 1.1.1.25, 1.1.1.282
   NADP+ + Shikimate <=> H+ + NADPH + 3-Dehydroshikimate  (cytosol)
   Genes: Tepidimicrobiaceae_MAG_05__testmultiplegenomes.RAST.CDS.1356

5. ATP shikimate 3 phosphotransferase, EC 2.7.1.71
   ATP + Shikimate => H+ + ADP + Shikimate 5-phosphate  (cytosol)
   Genes: Tepidimicrobiaceae_MAG_05__testmultiplegenomes.RAST.CDS.331

6. Phosphoenolpyruvate 3 phosphoshikimate 5 O 1 carboxyvinyl transferase, EC 2.5.1.19
   Phosphoenolpyruvate + Shikimate 5-phosphate <=> Phosphate + 5-O-(1-Carboxyvinyl)-3-phosphoshikimate  (cytosol)
   Genes: Tepidimicrobiaceae_MAG_05__testmultiplegenomes.RAST.CDS.359

7. 5 O 1 Carboxyvinyl 3 phosphoshikimate phosphate lyase chorismate forming, EC 4.2.3.5
   5-O-(1-Carboxyvinyl)-3-phosphoshikimate => Phosphate + Chorismate  (cytosol)
   Genes: Tepidimicrobiaceae_MAG_05__testmultiplegenomes.RAST.CDS.361

8. Chorismate pyruvatemutase, EC 5.4.99.5
   Chorismate => Prephenate  (cytosol)
   Genes: Tepidimicrobiaceae_MAG_05__testmultiplegenomes.RAST.CDS.280

9. Prephenate NAD plus oxidoreductasedecarboxylating, EC 1.3.1.12
   NAD+ + Prephenate => NADH + CO2 + 3-(4-Hydroxyphenyl)pyruvate  (cytosol)
   Genes: Tepidimicrobiaceae_MAG_05__testmultiplegenomes.RAST.CDS.359

Subsystem: Phenylalanine, tyrosine and tryptophan biosynthesis